# Cardiolipin Biosynthesis CL(22:6(4Z,7Z,10Z,13Z,16Z,19Z)/20:2(11Z,14Z)/16:1(9Z)/20:2(11Z,14Z)) (SMP0247783)

Organism: Homo sapiens
Category: Metabolite Pathway / Metabolic

## Summary
Cardiolipin (CL) is an important component of the inner mitochondrial membrane where it constitutes about 20% of the total lipid composition. It is essential for the optimal function of numerous enzymes that are involved in mitochondrial energy metabolism (Wikipedia). Cardiolipin biosynthesis occurs mainly in the mitochondria, but there also exists an alternative synthesis route for CDP-diacylglycerol that takes place in the endoplasmic reticulum. This second route may supplement this pathway. All membrane-localized enzymes are coloured dark green in the image. First, dihydroxyacetone phosphate (or glycerone phosphate) from glycolysis is used by the cytosolic enzyme glycerol-3-phosphate dehydrogenase [NAD(+)] to synthesize sn-glycerol 3-phosphate. Second, the mitochondrial outer membrane enzyme glycerol-3-phosphate acyltransferase esterifies an acyl-group to the sn-1 position of sn-glycerol 3-phosphate to form 1-acyl-sn-glycerol 3-phosphate (lysophosphatidic acid or LPA). Third, the enzyme 1-acyl-sn-glycerol-3-phosphate acyltransferase converts LPA into phosphatidic acid (PA or 1,2-diacyl-sn-glycerol 3-phosphate) by esterifying an acyl-group to the sn-2 position of the glycerol backbone. PA is then transferred to the inner mitochondrial membrane to continue cardiolipin synthesis. Fourth, magnesium-dependent phosphatidate cytidylyltransferase catalyzes the conversion of PA into CDP-diacylglycerol. Fifth, CDP-diacylglycerol--glycerol-3-phosphate 3-phosphatidyltransferase synthesizes phosphatidylglycerophosphate (PGP). Sixth, phosphatidylglycerophosphatase and protein-tyrosine phosphatase dephosphorylates PGP to form phosphatidylglycerol (PG). Last, cardiolipin synthase catalyzes the synthesis of cardiolipin by transferring a phosphatidyl group from a second CDP-diacylglycerol to PG. It requires a divalent metal cation cofactor.

## Reactions among these elements
1. Dihydroxyacetone phosphate + NADH => Glycerol 3-phosphate + NAD; catalyst: Glycerol-3-phosphate dehydrogenase [NAD(+)], cytoplasmic (GPD1)
2. Docosahexaenoyl-CoA + Glycerol 3-phosphate => Coenzyme A + LysoPA(22:6(4Z,7Z,10Z,13Z,16Z,19Z)/0:0); catalyst: Glycerol-3-phosphate acyltransferase (GPAM)
3. LysoPA(22:6(4Z,7Z,10Z,13Z,16Z,19Z)/0:0) + Eicosadienoyl-CoA => PA(22:6(4Z,7Z,10Z,13Z,16Z,19Z)/20:2(11Z,14Z)) + Coenzyme A; catalyst: 1-Acyl-sn-glycerol-3-phosphate acyltransferase epsilon (AGPAT5)
4. Cytidine triphosphate + PA(22:6(4Z,7Z,10Z,13Z,16Z,19Z)/20:2(11Z,14Z)) => Pyrophosphate + CDP-DG(22:6(4Z,7Z,10Z,13Z,16Z,19Z)/20:2(11Z,14Z)); catalyst: Phosphatidate cytidylyltransferase 2 (CDS2)
5. CDP-DG(22:6(4Z,7Z,10Z,13Z,16Z,19Z)/20:2(11Z,14Z)) + Glycerol 3-phosphate => PGP(22:6(4Z,7Z,10Z,13Z,16Z,19Z)/20:2(11Z,14Z)) + Cytidine monophosphate; catalyst: CDP-diacylglycerol--glycerol-3-phosphate 3-phosphatidyltransferase, mitochondrial (PGS1)

## Proteins
Glycerol-3-phosphate dehydrogenase [NAD(+)], cytoplasmic (GPD1, P21695); 1-Acyl-sn-glycerol-3-phosphate acyltransferase epsilon (AGPAT5, Q9NUQ2); Phosphatidate cytidylyltransferase 2 (CDS2, O95674); CDP-diacylglycerol--glycerol-3-phosphate 3-phosphatidyltransferase, mitochondrial (PGS1, Q32NB8); Phosphatidylglycerophosphatase and protein-tyrosine phosphatase 1 (PTPMT1, Q8WUK0); Cardiolipin synthase (CRLS1, Q9UJA2); Glycerol-3-phosphate acyltransferase

## Genes in the diagram
GPAM

## Metabolites
CDP-DG(22:6(4Z,7Z,10Z,13Z,16Z,19Z)/20:2(11Z,14Z)); Coenzyme A; Cytidine monophosphate; Cytidine triphosphate; Dihydroxyacetone phosphate; Docosahexaenoyl-CoA; Eicosadienoyl-CoA; Glycerol 3-phosphate; Hydrogen Ion; LysoPA(22:6(4Z,7Z,10Z,13Z,16Z,19Z)/0:0); NAD; NADH; PA(22:6(4Z,7Z,10Z,13Z,16Z,19Z)/20:2(11Z,14Z)); PG(16:0/16:0); PGP(22:6(4Z,7Z,10Z,13Z,16Z,19Z)/20:2(11Z,14Z)); Phosphate; Pyrophosphate; Water

## References
PMID 16678169, PMID 21173190, PMID 22409430, PMID 18238778, PMID 16460752, PMID 24549054, PMID 7772607, PMID 14702039, PMID 17974005